One subsystem of panLactobacillus_crispatus (korem-lab/pymgpipe), a genome-scale metabolic model of an organism or community that the file does not name: 31 reactions.

reaction | equation | compartment | EC | gene rule | PMID
6-phospho-beta-glucosidase | Water + Salicin 6-phosphate => 2-(Hydroxymethyl)phenol + D-Glucose 6-phosphate | cytosol | 3.2.1.86 | - | -
alpha-D-Glucose 6-phosphate ketol-isomerase | D-Glucose 6-phosphate <=> beta-D-glucose 6-phosphate | cytosol | 5.1.3.15, 5.3.1.9 | - | -
beta-D-Glucose 6-phosphate ketol-isomerase | beta-D-glucose 6-phosphate <=> D-Fructose 6-phosphate | cytosol | 5.3.1.9 | - | -
Phosphofructokinase | ATP + D-Fructose 6-phosphate => ADP + D-Fructose 1,6-bisphosphate + proton | cytosol | 2.7.1.11 | - | -
Fructose-Bisphosphate Aldolase | D-Fructose 1,6-bisphosphate <=> Dihydroxyacetone phosphate + Glyceraldehyde 3-phosphate | cytosol | 4.1.2.13 | - | -
Triose-Phosphate Isomerase | Dihydroxyacetone phosphate <=> Glyceraldehyde 3-phosphate | cytosol | 5.3.1.1 | - | -
Glyceraldehyde-3-Phosphate Dehydrogenase | Glyceraldehyde 3-phosphate + Nicotinamide adenine dinucleotide + hydrogenphosphate <=> 3-Phospho-D-glyceroyl phosphate + proton + Nicotinamide adenine dinucleotide - reduced | cytosol | 1.2.1.12, 1.2.1.59 | - | -
D-Glyceraldehyde-3-phosphate:NADP+ oxidoreductase(phosphorylating) | Glyceraldehyde 3-phosphate + Nicotinamide adenine dinucleotide phosphate + hydrogenphosphate <=> 3-Phospho-D-glyceroyl phosphate + proton + Nicotinamide adenine dinucleotide phosphate - reduced | cytosol | - | - | -
Phosphoglycerate Kinase | 3-Phospho-D-glycerate + ATP <=> 3-Phospho-D-glyceroyl phosphate + ADP | cytosol | 2.7.2.3 | - | -
Glucose-6-Phosphate Isomerase | D-Glucose 6-phosphate <=> D-Fructose 6-phosphate | cytosol | 5.3.1.9 | - | -
phosphoglucomutase | beta D-Glucose 1-phosphate <=> beta-D-glucose 6-phosphate | cytosol | - | - | -
Phosphoglucomutase | D-Glucose 1-phosphate <=> D-Glucose 6-phosphate | cytosol | 5.4.2.2, 5.4.2.5, 5.4.2.8 | - | -
Salicin 6 phosphate glucohydrolase | Water + Salicin 6-phosphate => 2-(Hydroxymethyl)phenol + beta-D-glucose 6-phosphate | cytosol | - | - | -
Arbutin 6-phosphate glucohydrolase | Arbutin 6-phosphate + Water => D-Glucose 6-phosphate + Hydroquinone | cytosol | 3.2.1.86 | - | -
Arbutin 6-phosphate glucohydrolase | Arbutin 6-phosphate + Water => beta-D-glucose 6-phosphate + Hydroquinone | cytosol | - | - | -
alpha-D-Hexose 1-phosphate 1,6-phosphomutase | alpha-D-Hexose 1-phosphate <=> alpha-D-Hexose 6-phosphate | cytosol | - | - | -
alcohol dehydrogenase (ethanol) | Ethanol + Nicotinamide adenine dinucleotide <=> Acetaldehyde + proton + Nicotinamide adenine dinucleotide - reduced | cytosol | 1.1.1.1, 1.1.1.71 | - | -
Aldehyde Dehydrogenase (Acetaldehyde, NAD) | Acetaldehyde + Water + Nicotinamide adenine dinucleotide => Acetate + 2 proton + Nicotinamide adenine dinucleotide - reduced | cytosol | 1.2.1.3, 1.2.1.5 | - | -
aldehyde dehydrogenase D glyceraldehyde NAD | D-Glyceraldehyde + Water + Nicotinamide adenine dinucleotide => D-glycerate + 2 proton + Nicotinamide adenine dinucleotide - reduced | cytosol | - | - | -
6-phospho-beta-glucosidase | 6-Phospho-beta-D-glucosyl-(1,4)-D-glucose + Water => D-Glucose 6-phosphate + D-glucose | cytosol | - | - | -
aldose 1-epimerase (glucose), reversible | beta D-glucose <=> D-glucose | cytosol | - | - | -
Hexokinase (D-Glucose:ATP) | ATP + D-glucose => ADP + D-Glucose 6-phosphate + proton | cytosol | 2.7.1.1, 2.7.1.2 | - | -
Enolase | D-Glycerate 2-phosphate <=> Water + Phosphoenolpyruvate | cytosol | 4.2.1.11 | - | -
Pyruvate Kinase | ADP + proton + Phosphoenolpyruvate => ATP + Pyruvate | cytosol | 2.7.1.40 | - | -
L-Lactate Dehydrogenase | L-lactate + Nicotinamide adenine dinucleotide <=> proton + Nicotinamide adenine dinucleotide - reduced + Pyruvate | cytosol | 1.1.1.27 | - | -
phosphoenolpyruvate synthase | ATP + Water + Pyruvate => AMP + 2 proton + Phosphoenolpyruvate + hydrogenphosphate | cytosol | 2.7.9.2 | - | -
fructose-1-phosphate kinase | ATP + D-Fructose 1-phosphate => ADP + D-Fructose 1,6-bisphosphate + proton | cytosol | 2.7.1.56 | - | -
ATPD-glucose 6-phosphotransferase | ATP + beta D-glucose => ADP + beta-D-glucose 6-phosphate + proton | cytosol | - | - | -
Phosphoenolpyruvate Carboxykinase (GTP) | GTP + Oxaloacetate => Carbon dioxide + GDP + Phosphoenolpyruvate | cytosol | - | - | -
Phosphofructokinase | ATP + D-Tagatose 6-phosphate => ADP + proton + D-Tagatose 1,6-biphosphate | cytosol | 2.7.1.11, 2.7.1.144, 2.7.1.56 | - | -
Phosphoglycerate Mutase | D-Glycerate 2-phosphate <=> 3-Phospho-D-glycerate | cytosol | 5.4.2.1, 5.4.2.11, 5.4.2.12 | - | -

Subsystem: Glycolysis/gluconeogenesis